Citric Acid Cycle in Anaerococcus obesiensis ph10
Subsystem of EMBL GEMs Anaerococcus obesiensis ph10, a genome-scale metabolic model of Anaerococcus obesiensis ph10. It holds 5 reactions and 3 genes.
The model file names no subsystems; reactions are grouped by the subsystem or pathway that their identifiers have in BiGG, VMH, KEGG or MetaCyc, so a group may be only a fragment of its pathway.

1. Citrate synthase (CS), EC 2.3.3.3
   Acetyl-CoA + H2O + Oxaloacetate → Citrate + Coenzyme A + H+  (cytosol)
   Genes: WP_083857220.1

2. Aconitase (ACONT), EC 4.2.1.3
   Citrate ⇌ Isocitrate  (cytosol)
   Genes: WP_019118590.1

3. Aconitase (half-reaction B, Isocitrate hydro-lyase) (ACONTb), EC 4.2.1.3
   Cis-Aconitate + H2O ⇌ Isocitrate  (cytosol)
   Genes: WP_019118590.1

4. Aconitase (half-reaction A, Citrate hydro-lyase) (ACONTa), EC 4.2.1.3
   Citrate ⇌ Cis-Aconitate + H2O  (cytosol)
   Genes: WP_019118590.1

5. Fumarase (FUM), EC 4.2.1.2
   Fumarate + H2O ⇌ L-Malate  (cytosol)
   Genes: WP_019118328.1